Sesquiterpenoid and triterpenoid biosynthesis - Methylobacterium sp. NI91
KEGG pathway meni00909
Organism: Methylobacterium sp. NI91 (Prokaryotes > Bacteria > Alphaproteobacteria > Methylobacterium)
The steps and any description are KEGG's general ones. This genome's genes are matched to them by orthology.
Class: Metabolism > Metabolism of terpenoids and polyketides

Sesquiterpenoids (C15 terpenoids) are a group of terpenoids consisting of three isoprene units. They are derive from farnesyl diphosphate (FPP) and can be cyclized to produce various skeletal structures. Sesquiterpenoid biosynthesis begins with the loss of diphosphate from FPP under the action of sesquiterpene synthesis enzymes, generating an allylic cation that is highly susceptible to intramolecular attacks. Cyclization of the farnesyl cation may take place onto either of the remaining double bonds with the result that 6-, 10-, or 11-membered rings may be formed. Many sesquiterpenoids have been isolated from plants, fungi, marine organisms, and Streptomyces species. This map shows a few examples of acyclic and cyclic sesquiterpenoids.

Reactions:
* Squalene <=> Diploptene (R07322, EC 5.4.99.17). Catalysed by squalene-hopene/tetraprenyl-beta-curcumene cyclase: shc (GU700_08600), shc (GU700_16170).
* Squalene => Diplopterol. Squalene + H2O <=> Diplopterol (R07323, EC 4.2.1.129). Catalysed by squalene-hopene/tetraprenyl-beta-curcumene cyclase: shc.
